Model Exported from COBRA Toolbox (sybirg/S12_gem): L-ascorbate biosynthesis VI (engineered pathway)
Organism: an organism or community that the file does not name
3 reactions and 8 genes.

1. 2,5-didehydrogluconate reductase (2-keto-L-gulonate forming);2,5-diketo-D-gluconate reductase (RXN0-7020)
   2,5-didehydro-D-gluconate + NADPH + H+ -> 2-keto-L-gulonate + NADP+  (unknownCompartment1)
   Genes: RPPX_RS19050 or RPPX_RS25205
   Evidence: PMID 3597405, 10427017, 9618487

2. gluconate 2-dehydrogenase;D-gluconate dehydrogenase (GLUCONATE-2-DEHYDROGENASE-RXN)
   an oxidized electron carrier + D-gluconate -> 2-keto-D-gluconate + A(H2)  (unknownCompartment1)
   Genes: RPPX_RS01265 or RPPX_RS21385 or RPPX_RS21390 or RPPX_RS21395 or RPPX_RS24940

3. glucose dehydrogenase;D-glucose dehydrogenase (RXN0-6373)
   D-Glucose + UQ -> D-glucono-1,5-lactone + UQH2  (unknownCompartment1)
   Genes: RPPX_RS14930